S27_minglc_871_04-11-2021 (andreas-wagner-uzh/community-assembly-2022): Phenylalanine, tyrosine and tryptophan biosynthesis
Organism: an organism or community that the file does not name
4 reactions.
The model file names no subsystems; reactions are grouped by the subsystem or pathway that their identifiers have in BiGG, VMH, KEGG or MetaCyc, so a group may be only a fragment of its pathway.

1. Chorismate pyruvate-lyase (amino-accepting)
   NH3 + chor -> H2O + Pyruvate + anth  (cytosol)

2. L-quinate:NADP+ 3-oxidoreductase
   NADP + quin <-> NADPH + H+ + 3dhq  (cytosol)

3. shikimate:NAD+ 3-oxidoreductase
   NAD + skm <-> NADH + H+ + 3dhsk  (cytosol)

4. L-arogenate:NAD+ oxidoreductase
   NAD + Pretyrosine -> NADH + CO2 + H+ + L-Tyrosine  (cytosol)